Ubiquinone and other terpenoid-quinone biosynthesis in Chlamydia pneumoniae TW-183
Subsystem of 182082.4 (emmamglass/ProbioticsAndWomensHealth), a genome-scale metabolic model of Chlamydia pneumoniae TW-183. It holds 10 reactions and 7 genes.
The model file names no subsystems; reactions are grouped by the subsystem or pathway that their identifiers have in BiGG, VMH, KEGG or MetaCyc, so a group may be only a fragment of its pathway.
The model names genes by KEGG entries, such as cpn:CPn0911. These are probably homologs, not this organism's own genes.

1. R08588, EC 1.21.-.-
   Dehypoxanthine futalosine → Cyclic de-hypoxanthine futalosine + 2 H+  (cytosol)
   Genes: cpn:CPn0911 or dku:Desku_1548 or afw:Anae109_4207

2. All-Trans-Octaprenyl-Diphosphate:4-Hydroxybenzoate 3-Octaprenyltransferase, EC 2.5.1.-, 2.5.1.39
   4-Hydroxybenzoate + Farnesylfarnesylgeraniol → 3-Octaprenyl-4-hydroxybenzoate + PPi + H+  (cytosol)
   Genes: cpn:CPn0265

3. Polyisopentenylpyrolinate:4-hydroxybenzoate nonaprenyltransferase, EC 2.5.1.-, 2.5.1.39
   Polyprenyl diphosphate + 4-Hydroxybenzoate ⇌ 4-Hydroxy-3-polyprenylbenzoate + PPi + H+  (cytosol)
   Genes: cpn:CPn0265

4. 4-hydroxy-3-polyprenylbenzoate carboxy-lyase, EC 4.1.1.-
   2-Polyprenylphenol + CO2 ⇌ H+ + 4-Hydroxy-3-polyprenylbenzoate  (cytosol)
   Genes: cpn:CPn0264

5. Tyrosine Transaminase, EC 2.6.1.1, 2.6.1.5, 2.6.1.57
   2-Oxoglutarate + L-Tyrosine ⇌ p-hydroxyphenylpyruvate + L-Glutamate  (cytosol)
   Genes: cpn:CPn0740

6. R08774, EC 2.1.1.201
   2-Polyprenyl-6-methoxy-1,4-benzoquinone + S-Adenosyl-L-methionine ⇌ 2-Polyprenyl-3-methyl-6-methoxy-1,4-benzoquinone + S-Adenosyl-homocysteine + H+  (cytosol)
   Genes: cpj:ubiE

7. S-Adenosyl-L-Methione:Demethylmenaquinone Methyltransferase, EC 2.1.1.163
   2dmmq7 + S-Adenosyl-L-methionine ⇌ mql7 + S-Adenosyl-homocysteine + H+  (cytosol)
   Genes: cpj:ubiE

8. S-adenosyl-L-methione:demethylmenaquinol methyltransferase, EC 2.1.1.163
   Demethylmenaquinol + S-Adenosyl-L-methionine ⇌ Menaquinol + S-Adenosyl-homocysteine + H+  (cytosol)
   Genes: cpj:ubiE

9. rxn03397_c, EC 2.1.1.201
   2-Octaprenyl-6-methoxy-1,4-benzoquinone + S-Adenosyl-L-methionine → 2-Octaprenyl-3-methyl-6-methoxy-1,4-benzoquinone + S-Adenosyl-homocysteine + H+  (cytosol)
   Genes: cpj:ubiE

10. rxn04674, EC 2.1.1.163
   Demethylphylloquinone + S-Adenosyl-L-methionine → Vitamin K1 + S-Adenosyl-homocysteine + H+  (cytosol)
   Genes: cpj:ubiE